One subsystem of Path2Models BMID000000141675, a genome-scale metabolic model of Streptomyces sp. SirexAA-E: 13 reactions and 24 genes.
The model assigns no subsystems; reactions are grouped by the KEGG pathway of their KEGG reaction, so a group may be only a fragment of its pathway. Arrows are two-way because the pipeline did not curate directions.

- H(+) + L-glutamine zwitterion + ADP + phosphate <-> NH4(+) + ATP + L-glutamate in the intracellular. L-Glutamate:ammonia ligase (ADP-forming) (EC 6.3.1.2), encoded by SACTE_1034 or SACTE_1619 or SACTE_1629 or SACTE_1676 or MetaCyc_GHMW_1635_MONOMER or MetaCyc_GHMW_1692_MONOMER or MetaCyc_GHMW_1645_MONOMER.
- H(+) + 2-oxoglutarate + L-glutamine zwitterion + NADPH <-> NADP(+) + 2 L-glutamate in the intracellular. L-Glutamate:NADP+ oxidoreductase (transaminating) (EC 1.4.1.13), encoded by SACTE_1449 or SACTE_1450 or SACTE_2468 or SACTE_4198 or SACTE_6006.
- H(+) + NADH(2-) + 2-oxoglutarate + L-glutamine zwitterion <-> NAD(+) + 2 L-glutamate in the intracellular. L-glutamate:NAD+ oxidoreductase (transaminating) (EC 1.4.1.14), encoded by SACTE_1449 or SACTE_1450 or SACTE_2468 or SACTE_4198 or SACTE_6006.
- H2O + NAD(+) + L-glutamate <-> H(+) + NADH(2-) + NH4(+) + 2-oxoglutarate in the intracellular. L-glutamate:NAD+ oxidoreductase (deaminating) (EC 1.4.1.2, 1.4.1.3, 1.4.1.4), encoded by SACTE_2468 or SACTE_4198 or SACTE_1449 or SACTE_1450 or MetaCyc_GHMW_2501_MONOMER.
- H2O + NADP(+) + L-glutamate <-> H(+) + NH4(+) + 2-oxoglutarate + NADPH in the intracellular. L-Glutamate:NADP+ oxidoreductase (deaminating) (EC 1.4.1.13, 1.4.1.2, 1.4.1.3, 1.4.1.4), encoded by SACTE_4198 or SACTE_1449 or SACTE_1450 or SACTE_2468 or MetaCyc_GHMW_4271_MONOMER.
- 2 H(+) + 2 reduced ferredoxin + 2-oxoglutarate + L-glutamine zwitterion <-> 2 oxidized ferredoxin + 2 L-glutamate in the intracellular. L-glutamate:ferredoxin oxidoreductase (transaminating) (EC 1.4.7.1), encoded by MetaCyc_GHMW_1466_MONOMER.
- nitrite + 2 oxidized ferredoxin + H2O <-> 2 reduced ferredoxin + nitrate in the intracellular. nitrite:ferredoxin oxidoreductase (EC 1.7.7.2), encoded by SACTE_2655.
- nitrite + H2O + an oxidized electron acceptor <-> nitrate + AH2 in the intracellular. nitrite:acceptor oxidoreductase (EC 1.7.99.4), encoded by SACTE_2655 or MetaCyc_GHMW_284_MONOMER or MetaCyc_GHMW_1439_MONOMER.
- H(+) + NADH(2-) + nitrate <-> nitrite + H2O + NAD(+) in the intracellular. nitrite:NAD+ oxidoreductase (EC 1.17.3.2, 1.7.1.1, 1.7.1.2), encoded by SACTE_2655.
- H(+) + nitrite + H2O + flavin mononucleotide + acetaldehyde <-> FMNH2 + nitroethane + dioxygen in the intracellular. ethylnitronate:oxygen 2-oxidoreductase (nitrite-forming) (EC 1.13.12.16), encoded by SACTE_1965.
- H(+) + nitrate + NADPH <-> nitrite + H2O + NADP(+) in the intracellular. nitrite:NADP+ oxidoreductase (EC 1.7.1.1, 1.7.1.2, 1.7.1.3), encoded by SACTE_2655.
- 3 H(+) + carbamoyl phosphate(2-) + 2 ADP + phosphate <-> CO(2) + NH4(+) + H2O + 2 ATP in the intracellular. Carbon-dioxide:ammonia ligase (ADP-forming,carbamate-phosphorylating) (EC 6.3.4.16), encoded by MetaCyc_GHMW_891_MONOMER.
- H(+) + bicarbonate <-> CO(2) + H2O in the intracellular. carbonate hydro-lyase (carbon-dioxide-forming) (EC 1.6.5.4, 4.2.1.1), encoded by SACTE_1522 or SACTE_3011 or MetaCyc_GHMW_1538_MONOMER or MetaCyc_GHMW_3055_MONOMER.

Genes: SACTE_1449, SACTE_1450, SACTE_2468, SACTE_4198, SACTE_6006, MetaCyc_GHMW_2501_MONOMER, MetaCyc_GHMW_4271_MONOMER, SACTE_1034, SACTE_1619, SACTE_1629, SACTE_1676, MetaCyc_GHMW_1635_MONOMER, MetaCyc_GHMW_1692_MONOMER, MetaCyc_GHMW_1645_MONOMER, SACTE_2655, MetaCyc_GHMW_284_MONOMER, MetaCyc_GHMW_1439_MONOMER, SACTE_1965, SACTE_1522, SACTE_3011, MetaCyc_GHMW_1538_MONOMER, MetaCyc_GHMW_3055_MONOMER, MetaCyc_GHMW_891_MONOMER, MetaCyc_GHMW_1466_MONOMER

Subsystem: Nitrogen metabolism